# Biosynthesis of secondary metabolites - Arthrobacter sp. MN05-02 (part 2 of 2)
KEGG pathway artm01110
Organism: Arthrobacter sp. MN05-02 (Prokaryotes > Bacteria > Actinomycetota > Arthrobacter)
Derived from the reference map by orthology, which does not show that the pathway is active here.
Only part of this genome's gene assignments is listed here.

## Further reactions
- 1-alpha-D-[(1->4)-alpha-D-Glucosyl](n-1)-alpha-D-glucopyranoside <=> alpha,alpha-Trehalose. 1-alpha-D-[(1->4)-alpha-D-Glucosyl](n-1)-alpha-D-glucopyranoside + H2O <=> alpha,alpha-Trehalose + Maltodextrin (R11256, EC 3.2.1.141). Catalysed by maltooligosyltrehalose trehalohydrolase: treZ (MN0502_24720).
- Bisanhydrobacterioruberin <=> Monoanhydrobacterioruberin. Monoanhydrobacterioruberin <=> Bisanhydrobacterioruberin + H2O (R12712, EC 4.2.1.161). Catalysed by bisanhydrobacterioruberin hydratase: MN0502_25650.
- Monoanhydrobacterioruberin <=> Bacterioruberin. Bacterioruberin <=> Monoanhydrobacterioruberin + H2O (R12711, EC 4.2.1.161). Catalysed by bisanhydrobacterioruberin hydratase: MN0502_25650.
- N-(5-Phospho-D-ribosyl)anthranilate <=> 1-(2-Carboxyphenylamino)-1-deoxy-D-ribulose 5-phosphate (R03509, EC 5.3.1.24). Catalysed by phosphoribosyl isomerase A: hisA.
- 1-(2-Carboxyphenylamino)-1-deoxy-D-ribulose 5-phosphate <=> Indoleglycerol phosphate. 1-(2-Carboxyphenylamino)-1-deoxy-D-ribulose 5-phosphate <=> Indoleglycerol phosphate + CO2 + H2O (R03508, EC 4.1.1.48). Catalysed by indole-3-glycerol phosphate synthase: trpC (MN0502_15660).
- Indoleglycerol phosphate <=> L-Tryptophan. L-Serine + Indoleglycerol phosphate <=> L-Tryptophan + D-Glyceraldehyde 3-phosphate + H2O (R02722, EC 4.2.1.20). Catalysed by tryptophan synthase alpha chain: trpA.
- Phenylpyruvate <=> L-Phenylalanine. L-Phenylalanine + 2-Oxoglutarate <=> Phenylpyruvate + L-Glutamate (R00694, EC 2.6.1.9). Catalysed by histidinol-phosphate aminotransferase: hisC, pat.
- Acetate <=> Acetyl-CoA. ATP + Acetate + CoA <=> AMP + Diphosphate + Acetyl-CoA (R00235, EC 6.2.1.1). Catalysed by acetyl-CoA synthetase: acs (MN0502_03920), acsA (MN0502_28020).
- Propanoyl-CoA + Acetyl-CoA <=> 2-Methylacetoacetyl-CoA. Propanoyl-CoA + Acetyl-CoA <=> CoA + 2-Methylacetoacetyl-CoA (R00927, EC 2.3.1.16). Catalysed by acetyl-CoA acyltransferase: fadA.
- Acetaldehyde <=> Acetate. Acetaldehyde + NADP+ + H2O <=> Acetate + NADPH + H+ (R00711, EC 1.2.1.-). Catalysed by aldehyde dehydrogenase: MN0502_26520.
- Malonyl-CoA <=> Dodecanoyl-[acyl-carrier protein]. Malonyl-CoA + Acetyl-CoA <=> Dodecanoyl-[acyl-carrier protein] (R11671). Catalysed by 3-oxoacyl-[acyl-carrier protein] reductase: MN0502_06940.
- Pyruvate <=> Acetyl-CoA. Pyruvate + CoA + NAD+ <=> Acetyl-CoA + CO2 + NADH + H+ (R00209, EC 1.2.1.104). Catalysed by pyruvate dehydrogenase E1 component: aceE (MN0502_18980); dihydrolipoyl dehydrogenase: pdhD.
- Oxaloacetate <=> Phosphoenolpyruvate. GTP + Oxaloacetate <=> GDP + Phosphoenolpyruvate + CO2 (R00431, EC 4.1.1.32). Catalysed by phosphoenolpyruvate carboxykinase (GTP): pckA (MN0502_04590).
- Oxaloacetate <=> Phosphoenolpyruvate. ITP + Oxaloacetate <=> IDP + Phosphoenolpyruvate + CO2 (R00726, EC 4.1.1.32). Catalysed by phosphoenolpyruvate carboxykinase (GTP): pckA.
- L-Tyrosine <=> 3-(4-Hydroxyphenyl)pyruvate. L-Tyrosine + 2-Oxoglutarate <=> 3-(4-Hydroxyphenyl)pyruvate + L-Glutamate (R00734, EC 2.6.1.9). Catalysed by histidinol-phosphate aminotransferase: hisC, pat.
- Isopentenyl diphosphate + Geranyl diphosphate <=> 2-cis,6-trans-Farnesyl diphosphate. Geranyl diphosphate + Isopentenyl diphosphate <=> 2-cis,6-trans-Farnesyl diphosphate + Diphosphate (R08528, EC 2.5.1.68). Catalysed by short-chain Z-isoprenyl diphosphate synthase: uppS (MN0502_09480).
- Dimethylallyl diphosphate <=> tRNA containing 6-isopentenyladenosine. Dimethylallyl diphosphate + tRNA adenine <=> Diphosphate + tRNA containing 6-isopentenyladenosine (R01122, EC 2.5.1.75). Catalysed by tRNA dimethylallyltransferase: miaA (MN0502_12400).
- Dimethylallyl diphosphate <=> 1-Hydroxy-2-methyl-2-butenyl 4-diphosphate. Dimethylallyl diphosphate + 2 Oxidized ferredoxin + H2O <=> 1-Hydroxy-2-methyl-2-butenyl 4-diphosphate + 2 Reduced ferredoxin + 2 H+ (R08210, EC 1.17.7.4). Catalysed by 4-hydroxy-3-methylbut-2-en-1-yl diphosphate reductase: ispH.
- 2-Oxoglutarate <=> Succinyl-CoA. 2-Oxoglutarate + CoA + NAD+ <=> Succinyl-CoA + CO2 + NADH + H+ (R08549, EC 1.2.1.105). Catalysed by dihydrolipoyl dehydrogenase: pdhD; multifunctional 2-oxoglutarate metabolism enzyme: kgd (MN0502_21570).
- L-Glutamate <=> 2-Oxoglutarate. 2 L-Glutamate + NADP+ <=> L-Glutamine + 2-Oxoglutarate + NADPH + H+ (R00114, EC 1.4.1.13). Catalysed by glutamate synthase (NADPH) small chain: gltD (MN0502_15710).
- L-Glutamate <=> L-Glutamyl 5-phosphate. ATP + L-Glutamate <=> ADP + L-Glutamyl 5-phosphate (R00239, EC 2.7.2.11). Catalysed by glutamate 5-kinase: proB (MN0502_14240).
- L-Glutamate <=> N-Acetyl-L-glutamate. Acetyl-CoA + L-Glutamate <=> CoA + N-Acetyl-L-glutamate (R00259, EC 2.3.1.1). Catalysed by glutamate N-acetyltransferase / amino-acid N-acetyltransferase: argJ (MN0502_12710).
- N-Acetyl-L-glutamate <=> N-Acetyl-L-glutamate 5-phosphate. ATP + N-Acetyl-L-glutamate <=> ADP + N-Acetyl-L-glutamate 5-phosphate (R02649, EC 2.7.2.8). Catalysed by acetylglutamate kinase: argB (MN0502_12720).
- Uroporphyrinogen I <=> Coproporphyrinogen I. Uroporphyrinogen I <=> Coproporphyrinogen I + 4 CO2 (R04972, EC 4.1.1.37). Catalysed by uroporphyrinogen decarboxylase: hemE.
- Heme <=> Heme O. Heme + H2O + trans,trans-Farnesyl diphosphate <=> Heme O + Diphosphate (R07411, EC 2.5.1.141). Catalysed by heme o synthase: ctaB (MN0502_16260).
- 3-Phospho-D-glycerate <=> 3-Phospho-D-glyceroyl phosphate. ATP + 3-Phospho-D-glycerate <=> ADP + 3-Phospho-D-glyceroyl phosphate (R01512, EC 2.7.2.3). Catalysed by phosphoglycerate kinase: pgk (MN0502_16130).
- 3-Phospho-D-glycerate <=> 3-Phosphonooxypyruvate. 3-Phospho-D-glycerate + NAD+ <=> 3-Phosphonooxypyruvate + NADH + H+ (R01513, EC 1.1.1.95). Catalysed by D-3-phosphoglycerate dehydrogenase / 2-oxoglutarate reductase: MN0502_20190.
- L-Serine <=> Pyruvate. L-Serine <=> Pyruvate + Ammonia (R00220, EC 4.3.1.17). Catalysed by L-serine dehydratase: sdaA (MN0502_33320).
- L-Serine <=> O-Phospho-L-serine. O-Phospho-L-serine + H2O <=> L-Serine + Orthophosphate (R00582, EC 3.1.3.3). Catalysed by phosphoserine phosphatase: MN0502_16460.
- O-Phospho-L-serine <=> 3-Phosphonooxypyruvate. O-Phospho-L-serine + 2-Oxoglutarate <=> 3-Phosphonooxypyruvate + L-Glutamate (R04173, EC 2.6.1.52). Catalysed by phosphoserine aminotransferase: serC (MN0502_05870).
- 2-(2'-Methylthio)ethylmalic acid <=> 3-(2'-Methylthio)ethylmalic acid (R08620, EC 4.2.1.170). Catalysed by 3-isopropylmalate/(R)-2-methylmalate dehydratase large subunit: leuC.
- 2-Oxo-5-methylthiopentanoic acid <=> Homomethionine. 2-Oxo-5-methylthiopentanoic acid + L-Amino acid <=> Homomethionine + 2-Oxo acid (R08622, EC 2.6.1.-). Catalysed by branched-chain amino acid aminotransferase: ilvE.
- D-Glycerate <=> 2-Phospho-D-glycerate. D-Glycerate + ATP <=> 2-Phospho-D-glycerate + ADP (R08572, EC 2.7.1.165). Catalysed by glycerate 2-kinase: MN0502_00660, MN0502_15280.
- 2-Phospho-D-glycerate <=> Phosphoenolpyruvate. 2-Phospho-D-glycerate <=> Phosphoenolpyruvate + H2O (R00658, EC 4.2.1.11). Catalysed by enolase 1/2/3: eno1 (MN0502_09210).
- 2-Phospho-D-glycerate <=> 3-Phospho-D-glycerate (R01518, EC 5.4.2.11). Catalysed by 2,3-bisphosphoglycerate-dependent phosphoglycerate mutase: gpmA (MN0502_05240).
- Ammonia <=> L-Glutamine. L-Glutamine + H2O <=> L-Glutamate + Ammonia (R00256, EC 3.5.1.2, 6.3.5.5). Catalysed by glutaminase: glsA1 (MN0502_08530); carbamoyl-phosphate synthase large subunit: carB; carbamoyl-phosphate synthase small subunit: carA; phosphoribosylformylglycinamidine synthase subunit PurQ / glutaminase: purQ (MN0502_04030).
- L-Proline <=> (S)-1-Pyrroline-5-carboxylate. L-Proline + NAD+ <=> (S)-1-Pyrroline-5-carboxylate + NADH + H+ (R01248, EC 1.5.1.2). Catalysed by pyrroline-5-carboxylate reductase: proC (MN0502_27820).
- L-Proline <=> (S)-1-Pyrroline-5-carboxylate. L-Proline + NADP+ <=> (S)-1-Pyrroline-5-carboxylate + NADPH + H+ (R01251, EC 1.5.1.2). Catalysed by pyrroline-5-carboxylate reductase: proC.
- ATP + Glycerol <=> ADP + sn-Glycerol 3-phosphate (R00847, EC 2.7.1.30). Catalysed by glycerol kinase: glpK (MN0502_17880).
- ADP <=> ATP. ATP + NDP <=> ADP + Nucleoside triphosphate (R00331, EC 2.7.4.6). Catalysed by nucleoside-diphosphate kinase: ndk (MN0502_18500).
- L-Glutamate 5-semialdehyde <=> L-Glutamyl 5-phosphate. L-Glutamate 5-semialdehyde + Orthophosphate + NADP+ <=> L-Glutamyl 5-phosphate + NADPH + H+ (R03313, EC 1.2.1.41). Catalysed by glutamate-5-semialdehyde dehydrogenase: proA (MN0502_14250).
- N-Acetyl-L-glutamate 5-semialdehyde <=> N-Acetyl-L-glutamate 5-phosphate. N-Acetyl-L-glutamate 5-semialdehyde + Orthophosphate + NADP+ <=> N-Acetyl-L-glutamate 5-phosphate + NADPH + H+ (R03443, EC 1.2.1.38). Catalysed by N-acetyl-gamma-glutamyl-phosphate reductase: argC (MN0502_12700).
- sn-Glycerol 3-phosphate <=> Glycerone phosphate. sn-Glycerol 3-phosphate + NAD+ <=> Glycerone phosphate + NADH + H+ (R00842, EC 1.1.1.94). Catalysed by glycerol-3-phosphate dehydrogenase (NAD(P)+): gpsA (MN0502_19910).
- sn-Glycerol 3-phosphate <=> Glycerone phosphate. sn-Glycerol 3-phosphate + NADP+ <=> Glycerone phosphate + NADPH + H+ (R00844, EC 1.1.1.94). Catalysed by glycerol-3-phosphate dehydrogenase (NAD(P)+): gpsA.
- D-Ribulose 5-phosphate <=> D-Xylulose 5-phosphate (R01529, EC 5.1.3.1). Catalysed by ribulose-phosphate 3-epimerase: rpe (MN0502_18280).
- 2-Polyprenyl-6-methoxy-1,4-benzoquinone <=> 2-Polyprenyl-3-methyl-6-methoxy-1,4-benzoquinone. 2-Polyprenyl-6-methoxy-1,4-benzoquinone + S-Adenosyl-L-methionine <=> 2-Polyprenyl-3-methyl-6-methoxy-1,4-benzoquinone + S-Adenosyl-L-homocysteine (R08774). Catalysed by demethylmenaquinone methyltransferase / 2-methoxy-6-polyprenyl-1,4-benzoquinol methylase: menG.
- D-Fructose 6-phosphate <=> D-Fructose 1,6-bisphosphate. ATP + D-Fructose 6-phosphate <=> ADP + D-Fructose 1,6-bisphosphate (R00756, EC 2.7.1.11). Catalysed by ATP-dependent phosphofructokinase / diphosphate-dependent phosphofructokinase: pfkA (MN0502_25680).
- D-Fructose 1,6-bisphosphate <=> Glycerone phosphate + D-Glyceraldehyde 3-phosphate (R01068, EC 4.1.2.13). Catalysed by fructose-bisphosphate aldolase, class II: fba (MN0502_03680), fbaA (MN0502_07590).
- D-Ribose 5-phosphate <=> 5-Phospho-alpha-D-ribose 1-diphosphate. ATP + D-Ribose 5-phosphate <=> AMP + 5-Phospho-alpha-D-ribose 1-diphosphate (R01049, EC 2.7.6.1). Catalysed by ribose-phosphate pyrophosphokinase: prs (MN0502_10070).
- D-Glyceraldehyde 3-phosphate + Sedoheptulose 7-phosphate <=> D-Erythrose 4-phosphate + D-Fructose 6-phosphate. Sedoheptulose 7-phosphate + D-Glyceraldehyde 3-phosphate <=> D-Erythrose 4-phosphate + D-Fructose 6-phosphate (R08575, EC 2.2.1.2). Catalysed by transaldolase: talA (MN0502_16220).
- D-Fructose 6-phosphate <=> D-Fructose 1,6-bisphosphate. Diphosphate + D-Fructose 6-phosphate <=> Orthophosphate + D-Fructose 1,6-bisphosphate (R00764, EC 2.7.1.90). Catalysed by ATP-dependent phosphofructokinase / diphosphate-dependent phosphofructokinase: pfkA.
- L-2-Aminoadipate <=> 2-Oxoadipate. L-2-Aminoadipate + 2-Oxoglutarate <=> 2-Oxoadipate + L-Glutamate (R01939, EC 2.6.1.39). Catalysed by 2-aminoadipate transaminase: avtA.
- 2-Oxoadipate <=> Glutaryl-CoA. 2-Oxoadipate + CoA + NAD+ <=> Glutaryl-CoA + CO2 + NADH + H+ (R01933, EC 1.2.1.-). Catalysed by dihydrolipoyl dehydrogenase: pdhD.
- Glutaryl-CoA <=> Crotonoyl-CoA. Glutaryl-CoA + Electron-transferring flavoprotein <=> Crotonoyl-CoA + Reduced electron-transferring flavoprotein + CO2 (R02488, EC 1.3.8.6). Catalysed by glutaryl-CoA dehydrogenase: gcdH_1 (MN0502_04320), gcdH_2 (MN0502_11560).
- Indole <=> L-Tryptophan. L-Serine + Indole <=> L-Tryptophan + H2O (R00674, EC 4.2.1.20). Catalysed by tryptophan synthase alpha chain: trpA.
- Urea-1-carboxylate <=> CO2. Urea-1-carboxylate + H2O <=> 2 CO2 + 2 Ammonia (R00005, EC 3.5.1.54). Catalysed by allophanate hydrolase: MN0502_01600.
- Agmatine <=> N-Carbamoylputrescine. Agmatine + H2O <=> N-Carbamoylputrescine + Ammonia (R01416, EC 3.5.3.12). Catalysed by agmatine deiminase: aguA (MN0502_31820).
- (S)-Malate <=> Oxaloacetate. (S)-Malate + Quinone <=> Oxaloacetate + Hydroquinone (R00361, EC 1.1.5.4). Catalysed by malate dehydrogenase (quinone): mqo (MN0502_20510).
- (S)-Malate <=> Fumarate. (S)-Malate <=> Fumarate + H2O (R01082, EC 4.2.1.2). Catalysed by fumarate hydratase, class II: fumC (MN0502_09570).
- alpha-D-Glucose 6-phosphate <=> beta-D-Glucose 6-phosphate (R02739, EC 5.3.1.9). Catalysed by glucose-6-phosphate isomerase: pgi (MN0502_16210).
- beta-D-Glucose 6-phosphate <=> D-Glucono-1,5-lactone 6-phosphate. beta-D-Glucose 6-phosphate + NADP+ <=> D-Glucono-1,5-lactone 6-phosphate + NADPH + H+ (R02736, EC 1.1.1.363, 1.1.1.49). Catalysed by glucose-6-phosphate 1-dehydrogenase: zwf (MN0502_19250).
- D-Glucono-1,5-lactone 6-phosphate <=> 6-Phospho-D-gluconate. D-Glucono-1,5-lactone 6-phosphate + H2O <=> 6-Phospho-D-gluconate (R02035, EC 3.1.1.31). Catalysed by 6-phosphogluconolactonase: pgl (MN0502_16160).
- 6-Phospho-D-gluconate <=> D-Ribulose 5-phosphate. 6-Phospho-D-gluconate + NADP+ <=> D-Ribulose 5-phosphate + CO2 + NADPH + H+ (R01528, EC 1.1.1.44). Catalysed by 6-phosphogluconate dehydrogenase: MN0502_18910.
- 6-Phospho-D-gluconate <=> D-Ribulose 5-phosphate. 6-Phospho-D-gluconate + NAD+ <=> D-Ribulose 5-phosphate + CO2 + NADH + H+ (R10221, EC 1.1.1.343). Catalysed by 6-phosphogluconate dehydrogenase: MN0502_18910.
- beta-D-Glucose 6-phosphate <=> D-Glucono-1,5-lactone 6-phosphate. beta-D-Glucose 6-phosphate + NAD+ <=> D-Glucono-1,5-lactone 6-phosphate + NADH + H+ (R10907, EC 1.1.1.363). Catalysed by glucose-6-phosphate 1-dehydrogenase: zwf.
- alpha-D-Glucose 6-phosphate <=> beta-D-Fructose 6-phosphate (R02740, EC 5.3.1.9). Catalysed by glucose-6-phosphate isomerase: pgi.
- alpha-D-Glucose 6-phosphate <=> D-Fructose 6-phosphate (R13199, EC 5.3.1.9). Catalysed by glucose-6-phosphate isomerase: pgi.
- D-Gluconic acid <=> 6-Phospho-D-gluconate. ATP + D-Gluconic acid <=> ADP + 6-Phospho-D-gluconate (R01737, EC 2.7.1.12). Catalysed by gluconokinase: gntK (MN0502_32730).
- D-Glucose 6-phosphate <=> D-Fructose 6-phosphate (R00771, EC 5.3.1.9). Catalysed by glucose-6-phosphate isomerase: pgi.
- Starch <=> D-Glucose 1-phosphate. Starch + Orthophosphate <=> Amylose + D-Glucose 1-phosphate (R02111, EC 2.4.1.1). Catalysed by 4-alpha-glucanotransferase: malQ (MN0502_30220).
- L-Homoserine <=> O-Succinyl-L-homoserine. Succinyl-CoA + L-Homoserine <=> CoA + O-Succinyl-L-homoserine (R01777, EC 2.3.1.46). Catalysed by homoserine O-acetyltransferase/O-succinyltransferase: metX (MN0502_11330).
- Succinate <=> Succinyl-CoA. ATP + Succinate + CoA <=> ADP + Orthophosphate + Succinyl-CoA (R00405, EC 6.2.1.5). Catalysed by succinyl-CoA synthetase alpha subunit: sucD (MN0502_06050); succinyl-CoA synthetase beta subunit: sucC (MN0502_06040).
- Fe-coproporphyrin III <=> Coproporphyrin III. Fe-coproporphyrin III + 2 H+ <=> Coproporphyrin III + Fe2+ (R11329, EC 4.99.1.9). Catalysed by protoporphyrin/coproporphyrin ferrochelatase: hemH.
- AMP <=> ADP. ATP + AMP <=> 2 ADP (R00127, EC 2.7.4.3). Catalysed by adenylate kinase: adk (MN0502_25170).
- IMP <=> 1-(5'-Phosphoribosyl)-5-formamido-4-imidazolecarboxamide. IMP + H2O <=> 1-(5'-Phosphoribosyl)-5-formamido-4-imidazolecarboxamide (R01127, EC 3.5.4.10). Catalysed by phosphoribosylaminoimidazolecarboxamide formyltransferase / IMP cyclohydrolase: purH (MN0502_08830).
- Ethanol <=> Acetaldehyde. Ethanol + NADP+ <=> Acetaldehyde + NADPH + H+ (R00746, EC 1.1.1.2). Catalysed by alcohol dehydrogenase (NADP+): adh (MN0502_17150).
- Ethanol <=> Acetaldehyde. Ethanol + NAD+ <=> Acetaldehyde + NADH + H+ (R00754, EC 1.1.1.1). Catalysed by alcohol dehydrogenase: MN0502_03180; S-(hydroxymethyl)glutathione dehydrogenase / alcohol dehydrogenase: MN0502_07220.
- 5-Phosphoribosylamine <=> 5-Phospho-alpha-D-ribose 1-diphosphate. 5-Phosphoribosylamine + Diphosphate + L-Glutamate <=> L-Glutamine + 5-Phospho-alpha-D-ribose 1-diphosphate + H2O (R01072, EC 2.4.2.14). Catalysed by amidophosphoribosyltransferase: purF (MN0502_28360).
- L-Leucine <=> 4-Methyl-2-oxopentanoate. L-Leucine + 2-Oxoglutarate <=> 4-Methyl-2-oxopentanoate + L-Glutamate (R01090, EC 2.6.1.42). Catalysed by branched-chain amino acid aminotransferase: ilvE.
- Butanoyl-CoA <=> Crotonoyl-CoA. Butanoyl-CoA + FAD <=> FADH2 + Crotonoyl-CoA (R01175, EC 1.3.3.6). Catalysed by acyl-CoA oxidase: MN0502_16570.
- Apo-[acyl-carrier protein] <=> Acyl-carrier protein. CoA + Apo-[acyl-carrier protein] <=> Adenosine 3',5'-bisphosphate + Acyl-carrier protein (R01625, EC 2.7.8.7). Catalysed by holo-[acyl-carrier protein] synthase: acpS (MN0502_24780).
- Bilirubin beta-diglucuronide <=> D-Urobilinogen. Bilirubin beta-diglucuronide + 2 H2O + 3 Reduced acceptor <=> D-Urobilinogen + 2 D-Glucuronate + 3 Acceptor (R04979, EC 3.2.1.31). Catalysed by beta-glucuronidase: uidA (MN0502_31880).
- 5-Phosphoribosylamine <=> 5'-Phosphoribosylglycinamide. ATP + 5-Phosphoribosylamine + Glycine <=> ADP + Orthophosphate + 5'-Phosphoribosylglycinamide (R04144, EC 6.3.4.13). Catalysed by phosphoribosylamine---glycine ligase: purD (MN0502_28270).
- 5'-Phosphoribosylglycinamide <=> 5'-Phosphoribosyl-N-formylglycinamide. 10-Formyltetrahydrofolate + 5'-Phosphoribosylglycinamide <=> Tetrahydrofolate + 5'-Phosphoribosyl-N-formylglycinamide (R04325, EC 2.1.2.2). Catalysed by phosphoribosylglycinamide formyltransferase 1: purN (MN0502_08780).
- 5'-Phosphoribosyl-N-formylglycinamide <=> 2-(Formamido)-N1-(5'-phosphoribosyl)acetamidine. ATP + 5'-Phosphoribosyl-N-formylglycinamide + L-Glutamine + H2O <=> ADP + Orthophosphate + 2-(Formamido)-N1-(5'-phosphoribosyl)acetamidine + L-Glutamate (R04463, EC 6.3.5.3). Catalysed by phosphoribosylformylglycinamidine synthase subunit PurS: purS (MN0502_04040); phosphoribosylformylglycinamidine synthase subunit PurQ / glutaminase: purQ; phosphoribosylformylglycinamidine synthase subunit PurL: purL (MN0502_04020).
- 2-(Formamido)-N1-(5'-phosphoribosyl)acetamidine <=> Aminoimidazole ribotide. ATP + 2-(Formamido)-N1-(5'-phosphoribosyl)acetamidine <=> ADP + Orthophosphate + Aminoimidazole ribotide (R04208, EC 6.3.3.1). Catalysed by phosphoribosylformylglycinamidine cyclo-ligase: purM (MN0502_28370).
- Aminoimidazole ribotide <=> 5-Carboxyamino-1-(5-phospho-D-ribosyl)imidazole. ATP + Aminoimidazole ribotide + HCO3- <=> ADP + Orthophosphate + 5-Carboxyamino-1-(5-phospho-D-ribosyl)imidazole (R07404, EC 6.3.4.18). Catalysed by 5-(carboxyamino)imidazole ribonucleotide synthase: purK (MN0502_09650).
- 5-Carboxyamino-1-(5-phospho-D-ribosyl)imidazole <=> 1-(5-Phospho-D-ribosyl)-5-amino-4-imidazolecarboxylate (R07405, EC 5.4.99.18). Catalysed by 5-(carboxyamino)imidazole ribonucleotide mutase: purE (MN0502_09640).
- 1-(5-Phospho-D-ribosyl)-5-amino-4-imidazolecarboxylate <=> 1-(5'-Phosphoribosyl)-5-amino-4-(N-succinocarboxamide)-imidazole. ATP + 1-(5-Phospho-D-ribosyl)-5-amino-4-imidazolecarboxylate + L-Aspartate <=> ADP + Orthophosphate + 1-(5'-Phosphoribosyl)-5-amino-4-(N-succinocarboxamide)-imidazole (R04591, EC 6.3.2.6). Catalysed by phosphoribosylaminoimidazole-succinocarboxamide synthase: purC (MN0502_28260).
- 1-(5'-Phosphoribosyl)-5-amino-4-(N-succinocarboxamide)-imidazole <=> 1-(5'-Phosphoribosyl)-5-amino-4-imidazolecarboxamide. 1-(5'-Phosphoribosyl)-5-amino-4-(N-succinocarboxamide)-imidazole <=> Fumarate + 1-(5'-Phosphoribosyl)-5-amino-4-imidazolecarboxamide (R04559, EC 4.3.2.2). Catalysed by adenylosuccinate lyase: MN0502_31650.
- 1-(5'-Phosphoribosyl)-5-amino-4-imidazolecarboxamide <=> 1-(5'-Phosphoribosyl)-5-formamido-4-imidazolecarboxamide. 10-Formyltetrahydrofolate + 1-(5'-Phosphoribosyl)-5-amino-4-imidazolecarboxamide <=> Tetrahydrofolate + 1-(5'-Phosphoribosyl)-5-formamido-4-imidazolecarboxamide (R04560, EC 2.1.2.3). Catalysed by phosphoribosylaminoimidazolecarboxamide formyltransferase / IMP cyclohydrolase: purH.
- 2-Octaprenyl-6-methoxy-1,4-benzoquinone <=> 2-Octaprenyl-3-methyl-6-methoxy-1,4-benzoquinone. 2-Octaprenyl-6-methoxy-1,4-benzoquinone + S-Adenosyl-L-methionine <=> 2-Octaprenyl-3-methyl-6-methoxy-1,4-benzoquinone + S-Adenosyl-L-homocysteine (R04990). Catalysed by demethylmenaquinone methyltransferase / 2-methoxy-6-polyprenyl-1,4-benzoquinol methylase: menG.
- UDP-glucose <=> D-Glucose 1-phosphate. UTP + D-Glucose 1-phosphate <=> Diphosphate + UDP-glucose (R00289, EC 2.7.7.9). Catalysed by UTP--glucose-1-phosphate uridylyltransferase: MN0502_23730.
- alpha,alpha'-Trehalose 6-phosphate <=> alpha,alpha-Trehalose. alpha,alpha'-Trehalose 6-phosphate + H2O <=> alpha,alpha-Trehalose + Orthophosphate (R02778, EC 3.1.3.12). Catalysed by trehalose 6-phosphate phosphatase: otsB (MN0502_05450).
- (S)-3-Methyl-2-oxopentanoic acid + Enzyme N6-(lipoyl)lysine <=> [Dihydrolipoyllysine-residue (2-methylpropanoyl)transferase] S-(2-methylbutanoyl)dihydrolipoyllysine + CO2 (R04225, EC 1.2.4.4). Catalysed by 2-oxoisovalerate dehydrogenase E1 component subunit alpha: MN0502_11740, pdhA_1 (MN0502_27270), pdhA_2 (MN0502_31610).
- Enzyme N6-(dihydrolipoyl)lysine + NAD+ <=> Enzyme N6-(lipoyl)lysine + NADH + H+ (R07618, EC 1.8.1.4). Catalysed by dihydrolipoyl dehydrogenase: pdhD.

## Modules complete in this genome
- Valine/isoleucine biosynthesis, pyruvate => valine / 2-oxobutanoate => isoleucine (M00019)
- Shikimate pathway, phosphoenolpyruvate + erythrose-4P => chorismate (M00022)
- Histidine biosynthesis, PRPP => histidine (M00026)
- C5 isoprenoid biosynthesis, non-mevalonate pathway (M00096)
- Leucine biosynthesis, 2-oxoisovalerate => 2-oxoisocaproate (M00432)
